Aminobenzoate degradation in an organism or community that the file does not name
Subsystem of HOT1A3_RAST_annotation_gapfill_model_SEED_model (wosnat/HOT1A3-model), a genome-scale metabolic model of an organism or community that the file does not name. It holds 4 reactions and 6 genes.
The model file names no subsystems; reactions are grouped by the subsystem or pathway that their identifiers have in BiGG, VMH, KEGG or MetaCyc, so a group may be only a fragment of its pathway.

1. rxn07544, EC 5.4.99.-
   o-Hydroxylaminobenzoate ⇌ 3-Hydroxyanthranilate  (cytosol_0)
   Genes: ACZ81_RS12295

2. rxn03882, EC 6.4.1.-
   H2O + CO2 + Phenylphosphate ⇌ Phosphate + 2 H+ + 4-Hydroxybenzoate  (cytosol_0)
   Genes: ACZ81_RS08265

3. 4 hydroxybenzoate carboxy lyase phenol forming, EC 4.1.1.61
   H+ + 4-Hydroxybenzoate → CO2 + Phenol  (cytosol_0)
   Genes: ACZ81_RS02180

4. 4-Nitrophenyl phosphate phosphohydrolase, EC 3.1.3.1, 3.1.3.2, 3.1.3.41
   H2O + 4-Nitrophenyl phosphate → Phosphate + PNP  (cytosol_0)
   Genes: ACZ81_RS13675 or ACZ81_RS11835 or ACZ81_RS14895